Transport, Outer Membrane in an organism or community that the file does not name
Subsystem of ECOR50_model (tsuruubi/ECORMA), a genome-scale metabolic model of an organism or community that the file does not name. It holds 57 reactions and 39 genes.
The model file names no subsystems; reactions are grouped by the subsystem or pathway that their identifiers have in BiGG, VMH, KEGG or MetaCyc, so a group may be only a fragment of its pathway.

1. 1,4-alpha-D-glucan transport via diffusion (extracellular to periplasm) irreversible, EC 2.4.1.161
   1,4-alpha-D-glucan [extracellular space] -> 1,4-alpha-D-glucan [periplasm]
   Genes: ECOR50_cds_4489
   MetaNetX MNXR94694

2. 3-methylbutanoic acid transport via diffusion (extracellular to periplasm)
   3-Methylbutanoic acid [extracellular space] <-> 3-Methylbutanoic acid [periplasm]
   Genes: ECOR50_cds_2138 or ECOR50_cds_4523
   MetaNetX MNXR94918

3. P-aminobenzoyl glutamate transport via diffusion (extracellular to periplasm)
   4-aminobenzoyl-glutamate [extracellular space] <-> 4-aminobenzoyl-glutamate [periplasm]
   Genes: ECOR50_cds_0571 or ECOR50_cds_1681 or ECOR50_cds_1702 or ECOR50_cds_3483

4. 4-hydroxybenzaldehyde transport via diffusion (extracellular to periplasm)
   4-Hydroxybenzaldehyde [extracellular space] <-> 4-Hydroxybenzaldehyde [periplasm]
   Genes: ECOR50_cds_2138 or ECOR50_cds_4523
   MetaNetX MNXR95006

5. 4-Hydroxybenzoate transport (extracellular)
   4-Hydroxybenzoate [extracellular space] <-> 4-Hydroxybenzoate [periplasm]
   Genes: ECOR50_cds_2138 or ECOR50_cds_4523
   MetaNetX MNXR95013

6. N-acetylneuraminate transport via diffusion (extracellular to periplasm)
   N-Acetylneuraminate [extracellular space] <-> N-Acetylneuraminate [periplasm]
   Genes: ECOR50_cds_0571 or ECOR50_cds_1681 or ECOR50_cds_3012 or ECOR50_cds_3309 or ECOR50_cds_3725
   Rhea 28991, 28992; MetaNetX MNXR95292

7. Adenosine transport via diffusion (extracellular to periplasm)
   Adenosine [extracellular space] <-> Adenosine [periplasm]
   Genes: ECOR50_cds_5350
   MetaNetX MNXR95460

8. Ai2 transport, outer membrane
   (2R,4S)-2-methyl-2,3,3,4-tetrahydroxytetrahydrofuran [extracellular space] <-> (2R,4S)-2-methyl-2,3,3,4-tetrahydroxytetrahydrofuran [periplasm]
   Genes: ECOR50_cds_0571 or ECOR50_cds_1681 or ECOR50_cds_1702 or ECOR50_cds_3483

9. Arsenate transporter (extracellular to periplasm)
   Arsenate [extracellular space] <-> Arsenate [periplasm]
   Genes: ECOR50_cds_2138 or ECOR50_cds_4523
   MetaNetX MNXR96076

10. Benzoate transport via diffusion (extracellular to periplasm)
   Benzoate [extracellular space] <-> Benzoate [periplasm]
   Genes: ECOR50_cds_2138 or ECOR50_cds_4523
   Rhea 32811, 32812; MetaNetX MNXR96370

11. Chloramphenicol transport via TolC system
   Chloramphenicol [periplasm] + H+ [periplasm] -> Chloramphenicol [extracellular space] + H+ [cytosol]
   Genes: (ECOR50_cds_1059 and ECOR50_cds_2336 and ECOR50_cds_3822) or (ECOR50_cds_1059 and ECOR50_cds_3821 and ECOR50_cds_3822) or (ECOR50_cds_1921 and ECOR50_cds_2424 and ECOR50_cds_2426) or (ECOR50_cds_2578 and ECOR50_cds_2579 and ECOR50_cds_2580)
   MetaNetX MNXR96809

12. Cupper transport via ton system  extracellular
   Copper [extracellular space] + H+ [periplasm] -> Copper [periplasm] + H+ [cytosol]
   Genes: ECOR50_cds_3205 and ECOR50_cds_3206 and ECOR50_cds_4974

13. Deoxyadenosine transport via diffusion (extracellular to periplasm)
   Deoxyadenosine [extracellular space] <-> Deoxyadenosine [periplasm]
   Genes: ECOR50_cds_5350
   MetaNetX MNXR97081

14. Deoxycytidine transport via diffusion (extracellular to periplasm)
   Deoxycytidine [extracellular space] <-> Deoxycytidine [periplasm]
   Genes: ECOR50_cds_5350
   MetaNetX MNXR97208

15. Fatty acid (dodecanoate) transport via facilitated irreversible diffusion (extracellular to periplasm)
   Dodecanoate (n-C12:0) [extracellular space] -> Dodecanoate (n-C12:0) [periplasm]
   Genes: ECOR50_cds_0441
   MetaNetX MNXR97211

16. Doxorubicin transport via TolC system
   Doxorubicin [periplasm] + H+ [periplasm] -> Doxorubicin [extracellular space] + H+ [cytosol]
   Genes: (ECOR50_cds_1059 and ECOR50_cds_2336 and ECOR50_cds_3822) or (ECOR50_cds_1059 and ECOR50_cds_3821 and ECOR50_cds_3822)
   MetaNetX MNXR97761

17. Deoxyuridine transport via diffusion (extracellular to periplasm)
   Deoxyuridine [extracellular space] <-> Deoxyuridine [periplasm]
   Genes: ECOR50_cds_5350
   MetaNetX MNXR97819

18. FAD transport, outer membrane
   Flavin adenine dinucleotide oxidized [periplasm] <-> Flavin adenine dinucleotide oxidized [extracellular space]
   Genes: ECOR50_cds_0571 or ECOR50_cds_1681 or ECOR50_cds_1702 or ECOR50_cds_3483

19. Ferric-dicitrate transport via ton system (extracellular)
   Fe(III)dicitrate [extracellular space] + H+ [periplasm] -> Fe(III)dicitrate [periplasm] + H+ [cytosol]
   Genes: ECOR50_cds_3206 or (ECOR50_cds_1097 and ECOR50_cds_1098 and ECOR50_cds_4721 and ECOR50_cds_5074) or (ECOR50_cds_3205 and ECOR50_cds_3206 and ECOR50_cds_4667 and ECOR50_cds_4974)
   MetaNetX MNXR99509

20. Ferric 2,3-dihydroxybenzoylserine transport via ton system (extracellular)
   Ferric 2,3-dihydroxybenzoylserine [extracellular space] + H+ [periplasm] -> Ferric 2,3-dihydroxybenzoylserine [periplasm] + H+ [cytosol]
   Genes: ECOR50_cds_3206 or (ECOR50_cds_1097 and ECOR50_cds_1098 and ECOR50_cds_4721) or (ECOR50_cds_3206 and ECOR50_cds_4165 and ECOR50_cds_5026) or (ECOR50_cds_3206 and ECOR50_cds_5026 and ECOR50_cds_5048) or (ECOR50_cds_1097 and ECOR50_cds_1098 and ECOR50_cds_2715 and ECOR50_cds_4721) or (ECOR50_cds_1097 and ECOR50_cds_1098 and ECOR50_cds_3640 and ECOR50_cds_4721) or (ECOR50_cds_1097 and ECOR50_cds_1098 and ECOR50_cds_3640 and ECOR50_cds_5026)
   MetaNetX MNXR99512

21. Fe-enterobactin transport via ton system (extracellular)
   Fe-enterobactin [extracellular space] + H+ [periplasm] -> Fe-enterobactin [periplasm] + H+ [cytosol]
   Genes: ECOR50_cds_3206 or (ECOR50_cds_3206 and ECOR50_cds_5026) or (ECOR50_cds_3205 and ECOR50_cds_3206 and ECOR50_cds_4974) or (ECOR50_cds_1097 and ECOR50_cds_1098 and ECOR50_cds_1417 and ECOR50_cds_4721) or (ECOR50_cds_1097 and ECOR50_cds_1098 and ECOR50_cds_4165 and ECOR50_cds_5026)
   MetaNetX MNXR99549

22. Ferroxamine transport via ton system (extracellular)
   Generic ferrioxamine-Fe-III [extracellular space] + H+ [periplasm] -> Generic ferrioxamine-Fe-III [periplasm] + H+ [cytosol]
   Genes: ECOR50_cds_3206 or (ECOR50_cds_1065 and ECOR50_cds_3206 and ECOR50_cds_5026) or (ECOR50_cds_3205 and ECOR50_cds_3206 and ECOR50_cds_4974) or (ECOR50_cds_0682 and ECOR50_cds_1097 and ECOR50_cds_1098 and ECOR50_cds_4721) or (ECOR50_cds_1097 and ECOR50_cds_1098 and ECOR50_cds_4165 and ECOR50_cds_4721) or (ECOR50_cds_1097 and ECOR50_cds_1098 and ECOR50_cds_4165 and ECOR50_cds_5026)
   MetaNetX MNXR143102

23. FMN transport, outer membrane
   FMN C17H19N4O9P [periplasm] <-> FMN C17H19N4O9P [extracellular space]
   Genes: ECOR50_cds_0571 or ECOR50_cds_1681 or ECOR50_cds_1702 or ECOR50_cds_3483

24. Fusidic acid transport via TolC system
   Fusidic acid [periplasm] + H+ [periplasm] -> Fusidic acid [extracellular space] + H+ [cytosol]
   Genes: (ECOR50_cds_1059 and ECOR50_cds_2336 and ECOR50_cds_3822) or (ECOR50_cds_1059 and ECOR50_cds_3821 and ECOR50_cds_3822)
   MetaNetX MNXR99718

25. Guanine transport via diffusion (extracellular to periplasm)
   Guanine [extracellular space] <-> Guanine [periplasm]
   Genes: ECOR50_cds_2138 or ECOR50_cds_4523 or ECOR50_cds_5350
   MetaNetX MNXR100465

26. Hexadecanoate transport via facilitated irreversible diffusion (extracellular to periplasm)
   Hexadecanoate (n-C16:0) [extracellular space] -> Hexadecanoate (n-C16:0) [periplasm]
   Genes: ECOR50_cds_0441
   Rhea 45256, 45257; MetaNetX MNXR99101

27. Hexadecenoate transport via facilitated irreversible diffusion (extracellular to periplasm)
   Hexadecenoate (n-C16:1) [extracellular space] -> Hexadecenoate (n-C16:1) [periplasm]
   Genes: ECOR50_cds_0441
   MetaNetX MNXR99102

28. Inosine transport via diffusion (extracellular to periplasm)
   Inosine [extracellular space] <-> Inosine [periplasm]
   Genes: ECOR50_cds_5350
   MetaNetX MNXR100849

29. Maltohexaose transport via diffusion (extracellular to periplasm) irreversible
   Maltohexaose [extracellular space] -> Maltohexaose [periplasm]
   Genes: ECOR50_cds_4489
   MetaNetX MNXR101354

30. MaltopentaoseMaltotriose transport via diffusion (extracellular to periplasm) irreversible
   Maltopentaose [extracellular space] -> Maltopentaose [periplasm]
   Genes: ECOR50_cds_4489
   MetaNetX MNXR101356

31. Maltotriose transport via diffusion (extracellular to periplasm) irreversible
   Maltotriose [extracellular space] -> Maltotriose [periplasm]
   Genes: ECOR50_cds_4489
   MetaNetX MNXR101359

32. MaltotetraoseMaltotriose transport via diffusion (extracellular to periplasm) irreversible
   Maltotetraose [extracellular space] -> Maltotetraose [periplasm]
   Genes: ECOR50_cds_4489
   MetaNetX MNXR101361

33. MaltoseMaltotriose transport via diffusion (extracellular to periplasm) irreversible
   Maltose [extracellular space] -> Maltose [periplasm]
   Genes: ECOR50_cds_4489
   Rhea 33171, 33172; MetaNetX MNXR101364

34. 1-O-methyl-Beta-D-glucuronate via diffusion (extracellular)
   1-O-methyl-Beta-D-glucuronate [extracellular space] <-> 1-O-methyl-Beta-D-glucuronate [periplasm]
   Genes: ECOR50_cds_0571 or ECOR50_cds_1681 or ECOR50_cds_1702 or ECOR50_cds_3483

35. Octadecanoate transport via facilitated irreversible diffusion (extracellular to periplasm)
   Octadecanoate (n-C18:0) [extracellular space] -> Octadecanoate (n-C18:0) [periplasm]
   Genes: ECOR50_cds_0441
   Rhea 39807, 39808; MetaNetX MNXR99109

36. Octadecenoate (n-C18:1) transport via facilitated irreversible diffusion (extracellular to periplasm)
   Octadecenoate (n-C18:1) [extracellular space] -> Octadecenoate (n-C18:1) [periplasm]
   Genes: ECOR50_cds_0441
   Rhea 33655, 33656; MetaNetX MNXR99110

37. Oxalate:Formate antiporter (extracellular to periplasm)
   Oxalate [extracellular space] <-> Oxalate [periplasm]
   Genes: ECOR50_cds_2138 or ECOR50_cds_4523
   MetaNetX MNXR102238

38. Heme ton dependend transport system  extracellular to periplasm
   H+ [periplasm] + Protoheme [extracellular space] -> H+ [cytosol] + Protoheme [periplasm]
   Genes: ECOR50_cds_3205 and ECOR50_cds_3206 and ECOR50_cds_3358 and ECOR50_cds_4974

39. Salmochelin S4 Fe III transport via ton system extracellular
   H+ [periplasm] + Salmochelin-S4-Fe-III [extracellular space] -> H+ [cytosol] + Salmochelin-S4-Fe-III [periplasm]
   Genes: (ECOR50_cds_1097 and ECOR50_cds_1098 and ECOR50_cds_4721) or (ECOR50_cds_1097 and ECOR50_cds_1098 and ECOR50_cds_5026) or (ECOR50_cds_1097 and ECOR50_cds_1098 and ECOR50_cds_1417 and ECOR50_cds_4721) or (ECOR50_cds_1097 and ECOR50_cds_1098 and ECOR50_cds_3640 and ECOR50_cds_4721) or (ECOR50_cds_1097 and ECOR50_cds_1098 and ECOR50_cds_3640 and ECOR50_cds_5026) or (ECOR50_cds_1097 and ECOR50_cds_1098 and ECOR50_cds_4165 and ECOR50_cds_5026)
   MetaNetX MNXR104258

40. Siroheme ton dependend transport system  extracellular to periplasm
   H+ [periplasm] + Siroheme [extracellular space] -> H+ [cytosol] + Siroheme [periplasm]
   Genes: ECOR50_cds_3205 and ECOR50_cds_3206 and ECOR50_cds_3358 and ECOR50_cds_4974

41. Toluene  outer membrane porin transport
   Toluene [extracellular space] <-> Toluene [periplasm]
   Genes: ECOR50_cds_2138 or ECOR50_cds_4523
   MetaNetX MNXR104917

42. Tetradecanoate transport via facilitated irreversible diffusion (extracellular to periplasm)
   Tetradecanoate (n-C14:0) [extracellular space] -> Tetradecanoate (n-C14:0) [periplasm]
   Genes: ECOR50_cds_0441
   MetaNetX MNXR99092

43. Tetradecenoate transport via facilitated irreversible diffusion (extracellular to periplasm)
   Tetradecenoate (n-C14:1) [extracellular space] -> Tetradecenoate (n-C14:1) [periplasm]
   Genes: ECOR50_cds_0441
   MetaNetX MNXR99096

44. Tetracycline transport via TolC system
   H+ [periplasm] + Tetracycline [periplasm] -> H+ [cytosol] + Tetracycline [extracellular space]
   Genes: (ECOR50_cds_1059 and ECOR50_cds_2336 and ECOR50_cds_3822) or (ECOR50_cds_1059 and ECOR50_cds_3821 and ECOR50_cds_3822) or (ECOR50_cds_1921 and ECOR50_cds_2424 and ECOR50_cds_2426) or (ECOR50_cds_2578 and ECOR50_cds_2579 and ECOR50_cds_2580)
   MetaNetX MNXR104977

45. Uridine transport via diffusion (extracellular to periplasm)
   Uridine [extracellular space] <-> Uridine [periplasm]
   Genes: ECOR50_cds_5350
   MetaNetX MNXR105165

46. Novobiocin transport via diffusion (extracellular to periplasm)
   Novobiocin [extracellular space] <-> Novobiocin [periplasm]
   Genes: none (spontaneous)
   Rhea 35175, 35176; MetaNetX MNXR102008

47. Novobiocin transport via TolC system
   H+ [periplasm] + Novobiocin [periplasm] -> H+ [cytosol] + Novobiocin [extracellular space]
   Genes: (ECOR50_cds_1059 and ECOR50_cds_2336 and ECOR50_cds_3822) or (ECOR50_cds_1059 and ECOR50_cds_3821 and ECOR50_cds_3822)
   MetaNetX MNXR102009

Boundary reactions, extracellular space, both ways: 2,5-diketo-D-gluconate; Ampicillin; Trans-Cinnamate; M-Xylene; P-methyltoluene; Vanillate.

Boundary reactions, extracellular space, leaves the system: Myo-Inositol hexakisphosphate; 2 4 6 Trinitrotoluene.

Boundary reactions, periplasm, leaves the system: Protoheme.

Boundary reactions, periplasm, both ways: 3 Hydroxy 4Z decenic acid.

Genes: ECOR50_cds_4489, ECOR50_cds_2138, ECOR50_cds_4523, ECOR50_cds_0571, ECOR50_cds_1681, ECOR50_cds_1702, ECOR50_cds_3483, ECOR50_cds_3012, ECOR50_cds_3309, ECOR50_cds_3725, ECOR50_cds_5350, ECOR50_cds_1059, ECOR50_cds_2336, ECOR50_cds_3822, ECOR50_cds_3821, ECOR50_cds_1921, ECOR50_cds_2424, ECOR50_cds_2426, ECOR50_cds_2578, ECOR50_cds_2579, ECOR50_cds_2580, ECOR50_cds_3205, ECOR50_cds_3206, ECOR50_cds_4974, ECOR50_cds_0441, ECOR50_cds_1097, ECOR50_cds_1098, ECOR50_cds_4721, ECOR50_cds_5074, ECOR50_cds_4667, ECOR50_cds_4165, ECOR50_cds_5026, ECOR50_cds_5048, ECOR50_cds_2715, ECOR50_cds_3640, ECOR50_cds_1417, ECOR50_cds_1065, ECOR50_cds_0682, ECOR50_cds_3358